One subsystem of AGORA2 Staphylococcus aureus HIF003 B2N C, a genome-scale metabolic model of Staphylococcus aureus HIF003 B2N C, version 2.01: 9 reactions and 6 genes.

1. 6-phospho-beta-galactosidase, EC 3.2.1.85
   H2O + Lactose 6-phosphate <=> 6-Phospho-D-galactose + D-glucose  (cytosol)

2. 6-phospho-beta-galactosidase, EC 3.2.1.85
   H2O + Lactose 6-phosphate <=> 6-Phospho-D-galactose + beta D-glucose  (cytosol)
   Genes: SW1_RS11990

3. galactose-6-phosphate isomerase, EC 5.3.1.26
   6-Phospho-D-galactose <=> D-Tagatose 6-phosphate  (cytosol)

4. Galactitol-1-phosphate dehydrogenase, EC 1.1.1.251
   Galactitol 1-phosphate + NAD+ <=> H+ + NADH + D-Tagatose 6-phosphate  (cytosol)
   Genes: SW1_RS15460

5. Galactokinase, EC 2.7.1.6
   ATP + D-Galactose => ADP + D-galactopyranose 1-phosphate + H+  (cytosol)

6. UDPglucose-Hexose-1-Phosphate Uridylyltransferase, EC 2.7.7.12
   D-galactopyranose 1-phosphate + UDPglucose <=> D-Glucose 1-phosphate + UDP-D-galactose(2-)  (cytosol)

7. UTP-Glucose-1-Phosphate Uridylyltransferase, EC 2.7.7.9
   D-Glucose 1-phosphate + H+ + UTP <=> Diphosphate + UDPglucose  (cytosol)
   Genes: SW1_RS13490

8. UDPglucose 4-Epimerase, EC 5.1.3.2
   UDPglucose <=> UDP-D-galactose(2-)  (cytosol)
   Genes: SW1_RS14910 or SW1_RS15080

9. Tagatose-bisphosphate aldolase, EC 4.1.2.40
   D-Tagatose 1,6-biphosphate <=> Dihydroxyacetone phosphate + Glyceraldehyde 3-phosphate  (cytosol)
   Genes: SW1_RS12005

Genes: SW1_RS11990, SW1_RS13490, SW1_RS15460, SW1_RS12005, SW1_RS14910, SW1_RS15080

Subsystem: Galactose metabolism